One subsystem of 470145.6 (emmamglass/ProbioticsAndWomensHealth), a genome-scale metabolic model of Phocaeicola coprocola DSM 17136: 19 reactions and 33 genes.
The model file names no subsystems; reactions are grouped by the subsystem or pathway that their identifiers have in BiGG, VMH, KEGG or MetaCyc, so a group may be only a fragment of its pathway.
The model names genes by KEGG entries, such as bsa:Bacsa_0882. These are probably homologs, not this organism's own genes.

1. Lactose galactohydrolase, EC 3.2.1.108
   beta-Lactose + H2O <=> beta D-Galactose + ALPHA-D-GLUCOSE  (cytosol)
   Genes: bsa:Bacsa_0882 or psn:Pedsa_3402 or pgn:PGN_1045 or lrs:PX52LOC_03356 or vbl:L21SP4_02132 or pdi:BDI_0983 or vbh:CMV30_05015 or bun:Bun01g_03890 or pgm:PGRAT_12305 or alus:STSP2_02529 or bhf:C3V43_14520 or pmw:B2K_29645 or bsa:Bacsa_2779 or tth:TT_P0220 or pbd:PBOR_13460 or btho:Btheta7330_03323 or btho:Btheta7330_03305

2. Melibiose Galactohydrolase, EC 3.2.1.22
   Melibiose + H2O <=> alpha-D-Galactose + ALPHA-D-GLUCOSE  (cytosol)
   Genes: bvs:BARVI_03220 or bcel:BcellWH2_00425 or elz:FCS00_03410

3. R06070, EC 3.2.1.-, 3.2.1.22
   Melitose + H2O <=> Sucrose + alpha-D-Galactose  (cytosol)
   Genes: bvs:BARVI_03220 or bcel:BcellWH2_00425 or elz:FCS00_03410

4. Sucrose Alpha-Glucohydrolase, EC 3.2.1.10, 3.2.1.20, 3.2.1.26
   H2O + Sucrose <=> D-Fructose + ALPHA-D-GLUCOSE  (cytosol)
   Genes: hhl:Halha_1433 or bcel:BcellWH2_02703 or bth:BT_3299 or bcel:BcellWH2_01342 or gwc:GWCH70_0704 or boa:Bovatus_04099

5. Stachyose Fructohydrolase, EC 3.2.1.26
   H2O + Stachyose <=> D-Fructose + Manninotriose  (cytosol)
   Genes: bcel:BcellWH2_01342

6. Raffinose Fructohydrolase, EC 3.2.1.26
   H2O + Melitose <=> D-Fructose + Melibiose  (cytosol)
   Genes: bcel:BcellWH2_01342

7. Manninotriose Galactohydrolase, EC 3.2.1.22
   Manninotriose + H2O <=> Galactose + Melibiose  (cytosol)
   Genes: bvs:BARVI_03220 or bcel:BcellWH2_00425 or elz:FCS00_03410

8. Galactosylglycerol Galactohydrolase, EC 3.2.1.22
   Galactosylglycerol + H2O <=> Glycerol + Galactose  (cytosol)
   Genes: bvs:BARVI_03220 or bcel:BcellWH2_00425 or elz:FCS00_03410

9. Melibiitol Galactohydrolase, EC 3.2.1.22
   Melibiitol + H2O <=> Sorbitol + Galactose  (cytosol)
   Genes: bvs:BARVI_03220 or bcel:BcellWH2_00425 or elz:FCS00_03410

10. Epimelibiose Galactohydrolase, EC 3.2.1.22
   Epimelibiose + H2O <=> D-Mannose + Galactose  (cytosol)
   Genes: bvs:BARVI_03220 or bcel:BcellWH2_00425 or elz:FCS00_03410

11. 3-O-Alpha-D-Galactosyl-1D-Myo-Inositol Galactohydrolase, EC 3.2.1.22
   Galactinol + H2O <=> L-Inositol + Galactose  (cytosol)
   Genes: bvs:BARVI_03220 or bcel:BcellWH2_00425 or elz:FCS00_03410

12. ATP:D-galactose 1-phosphotransferase, EC 2.7.1.6
   ATP + Galactose <=> D-Galactose 1-phosphate + ADP + H+  (cytosol)
   Genes: bsa:Bacsa_0920

13. R03634, EC 3.2.1.22
   Stachyose + H2O <=> Melitose + alpha-D-Galactose  (cytosol)
   Genes: bvs:BARVI_03220 or bcel:BcellWH2_00425 or elz:FCS00_03410

14. Protein-N(pai)-phosphohistidine:sugar N(pai)-phosphotransferase, EC 2.7.1.69
   Dulcose + Protein N-pros-phosphohistidine <=> Galactitol 1-phosphate + Protein histidine  (cytosol)
   Genes: bun:Bun01g_15850

15. CTP:D-Tagatose 6-phosphate 1-phosphotransferase, EC 2.7.1.11
   D-Tagatose 6-phosphate + CTP <=> D-Tagatose 1,6-biphosphate + H+ + CDP  (cytosol)
   Genes: bsa:Bacsa_3339 or bsa:Bacsa_3294

16. ITP:D-Tagatose 6-phosphate 1-phosphotransferase, EC 2.7.1.11
   ITP + D-Tagatose 6-phosphate <=> H+ + IDP + D-Tagatose 1,6-biphosphate  (cytosol)
   Genes: bsa:Bacsa_3339 or bsa:Bacsa_3294

17. UTP:D-Tagatose 6-phosphate 1-phosphotransferase, EC 2.7.1.11
   UTP + D-Tagatose 6-phosphate <=> UDP + H+ + D-Tagatose 1,6-biphosphate  (cytosol)
   Genes: bsa:Bacsa_3339 or bsa:Bacsa_3294

18. ATP:D-tagatose-6-phosphate 1-phosphotransferase, EC 2.7.1.11, 2.7.1.144, 2.7.1.56
   ATP + D-Tagatose 6-phosphate <=> ADP + H+ + D-Tagatose 1,6-biphosphate  (cytosol)
   Genes: bsa:Bacsa_3339 or bsa:Bacsa_3294 or bvu:BVU_1040

19. 4-epimerase, EC 5.1.3.2
   UDP-glucose <=> UDP-galactose  (cytosol)
   Genes: bvs:BARVI_07710 or bsa:Bacsa_2810

Subsystem: Galactose metabolism